# Biosynthesis of cofactors - Pseudomonas cannabina pv. alisalensis (part 2 of 2)
KEGG pathway pcab01240
Organism: Pseudomonas cannabina pv. alisalensis (Prokaryotes > Bacteria > other Gammaproteobacteria > Pseudomonas)
The steps and any description are KEGG's general ones. This genome's genes are matched to them by orthology.

[Biotin biosynthesis, pimeloyl-ACP/CoA => biotin (module M00123, complete in this genome)]
Step 4: 7,8-Diaminononanoate => Dethiobiotin. ATP + 7,8-Diaminononanoate + CO2 <=> ADP + Orthophosphate + Dethiobiotin (R03182, EC 6.3.3.3). Catalysed by dethiobiotin synthetase: bioD (JGS08_01730).
Step 5: Dethiobiotin => Biotin. Dethiobiotin + Sulfur donor + 2 S-Adenosyl-L-methionine + 2 e- + 2 H+ <=> Biotin + 2 L-Methionine + 2 5'-Deoxyadenosine (R01078, EC 2.8.1.6). Catalysed by biotin synthase: bioB (JGS08_01710).

[Molybdenum cofactor biosynthesis, GTP => molybdenum cofactor (module M00880, complete in this genome)]
Step 1: GTP => (8S)-3',8-Cyclo-7,8-dihydroguanosine 5'-triphosphate. GTP + S-Adenosyl-L-methionine + Reduced acceptor <=> (8S)-3',8-Cyclo-7,8-dihydroguanosine 5'-triphosphate + 5'-Deoxyadenosine + L-Methionine + Acceptor (R09394, EC 4.1.99.22). Catalysed by GTP 3',8-cyclase: moaA (JGS08_14865).
Step 2: (8S)-3',8-Cyclo-7,8-dihydroguanosine 5'-triphosphate => Precursor Z. (8S)-3',8-Cyclo-7,8-dihydroguanosine 5'-triphosphate + H2O <=> Precursor Z + Diphosphate (R11372, EC 4.6.1.17). Catalysed by cyclic pyranopterin monophosphate synthase: moaC (JGS08_19505).
Step 3: Precursor Z => Molybdopterin. Precursor Z + 2 Thiocarboxy-[sulfur-carrier protein] <=> Molybdopterin + 2 Sulfur-carrier protein (R09395, EC 2.8.1.12). Catalysed by molybdopterin synthase catalytic subunit: moaE (JGS08_19495).
Step 4: Molybdopterin => Adenylated molybdopterin. ATP + Molybdopterin <=> Diphosphate + Adenylated molybdopterin (R09726, EC 2.7.7.75). Catalysed by molybdopterin adenylyltransferase: moaB (JGS08_16175).
Step 5: Adenylated molybdopterin => Molybdoenzyme molybdenum cofactor. Adenylated molybdopterin + Molybdate <=> Molybdoenzyme molybdenum cofactor + AMP + H2O (R09735, EC 2.10.1.1). Catalysed by molybdopterin molybdotransferase: JGS08_16170.

[Adenine ribonucleotide biosynthesis, IMP => ADP,ATP (module M00049, complete in this genome)]
Step 1: IMP => N6-(1,2-Dicarboxyethyl)-AMP. GTP + IMP + L-Aspartate <=> GDP + Orthophosphate + N6-(1,2-Dicarboxyethyl)-AMP (R01135, EC 6.3.4.4). Catalysed by adenylosuccinate synthase: JGS08_23595.
Step 2: N6-(1,2-Dicarboxyethyl)-AMP => AMP. N6-(1,2-Dicarboxyethyl)-AMP <=> Fumarate + AMP (R01083, EC 4.3.2.2). Catalysed by adenylosuccinate lyase: purB (JGS08_10935).
Step 3: AMP => ADP. ATP + AMP <=> 2 ADP (R00127, EC 2.7.4.3). Catalysed by adenylate kinase: adk (JGS08_07505).
Step 4: ADP => ATP. ATP + NDP <=> ADP + Nucleoside triphosphate (R00331, EC 2.7.4.6). Catalysed by nucleoside-diphosphate kinase: ndk.

[Lipoic acid biosynthesis, plants and bacteria, octanoyl-ACP => dihydrolipoyl-E2/H (module M00881, complete in this genome)]
Step 1: Octanoyl-[acp] => [Lipoyl-carrier protein E2]-N6-octanoyl-L-lysine. Octanoyl-[acp] + Lipoyl-carrier protein E2 <=> [Lipoyl-carrier protein E2]-N6-octanoyl-L-lysine + Acyl-carrier protein (R12427, EC 2.3.1.181). Catalysed by lipoyl(octanoyl) transferase: lipB (JGS08_23005).
Step 2: [Lipoyl-carrier protein E2]-N6-octanoyl-L-lysine => Enzyme N6-(dihydrolipoyl)lysine. [Lipoyl-carrier protein E2]-N6-octanoyl-L-lysine + [Fe-S] cluster scaffold protein carrying a [4Fe-4S]2+ cluster + 2 S-Adenosyl-L-methionine + 2 Reduced [2Fe-2S] ferredoxin + 8 H+ <=> Enzyme N6-(dihydrolipoyl)lysine + [Fe-S] cluster scaffold protein + 2 Hydrogen sulfide + 4 Fe2+ + 2 L-Methionine + 2 5'-Deoxyadenosine + 2 Oxidized [2Fe-2S] ferredoxin (R12423, EC 2.8.1.8). Catalysed by lipoyl synthase: lipA (JGS08_23000).
Step 3: From the substrate of step 1: Octanoyl-[acp] => [Glycine cleavage system H]-N6-octanoyl-L-lysine. Octanoyl-[acp] + Glycine cleavage system H <=> [Glycine cleavage system H]-N6-octanoyl-L-lysine + Acyl-carrier protein (R12428, EC 2.3.1.181). Catalysed by lipoyl(octanoyl) transferase: lipB.
Step 4: [Glycine cleavage system H]-N6-octanoyl-L-lysine => Dihydrolipoylprotein. [Glycine cleavage system H]-N6-octanoyl-L-lysine + [Fe-S] cluster scaffold protein carrying a [4Fe-4S]2+ cluster + 2 S-Adenosyl-L-methionine + 2 Reduced [2Fe-2S] ferredoxin + 8 H+ <=> Dihydrolipoylprotein + [Fe-S] cluster scaffold protein + 2 Hydrogen sulfide + 4 Fe2+ + 2 L-Methionine + 2 5'-Deoxyadenosine + 2 Oxidized [2Fe-2S] ferredoxin (R12424, EC 2.8.1.8). Catalysed by lipoyl synthase: lipA.

[Glutathione biosynthesis, glutamate => glutathione (module M00118, complete in this genome)]
Step 1: L-Glutamate => gamma-L-Glutamyl-L-cysteine. ATP + L-Glutamate + L-Cysteine <=> ADP + Orthophosphate + gamma-L-Glutamyl-L-cysteine (R00894, EC 6.3.2.2). Catalysed by glutamate---cysteine ligase: JGS08_00640.
Step 2: gamma-L-Glutamyl-L-cysteine => Glutathione. ATP + gamma-L-Glutamyl-L-cysteine + Glycine <=> ADP + Orthophosphate + Glutathione (R00497, EC 6.3.2.3). Catalysed by glutathione synthase: gshB (JGS08_24045).

[Cobalamin biosynthesis, anaerobic, uroporphyrinogen III => sirohydrochlorin => cobyrinate a,c-diamide (module M00924, partly present)]
Step 1: Uroporphyrinogen III => Precorrin 2. Reaction R03194 (cobA, JGS08_27150), as in step 6 of module M00846.
Step 2: Precorrin 2 => Sirohydrochlorin. Reaction R03947 (cobA), as in step 7 of module M00846.
Step 3: Sirohydrochlorin => Cobalt-sirohydrochlorin. Reaction R05807. No gene is listed for this step.
Step 4: Cobalt-sirohydrochlorin => Cobalt-factor III. Cobalt-sirohydrochlorin + S-Adenosyl-L-methionine <=> Cobalt-factor III + S-Adenosyl-L-homocysteine (R05808, EC 2.1.1.151). Catalysed by precorrin-2/cobalt-factor-2 C20-methyltransferase: JGS08_23285.
Step 5: Cobalt-factor III => Cobalt-precorrin 4. S-Adenosyl-L-methionine + Cobalt-factor III + Reduced acceptor <=> S-Adenosyl-L-homocysteine + Cobalt-precorrin 4 + Acceptor (R11580, EC 2.1.1.272). Catalysed by cobalt-precorrin 5A hydrolase / cobalt-factor III methyltransferase / precorrin-3B C17-methyltransferase: cobJ (JGS08_23280).
Step 6: Cobalt-precorrin 4 => Cobalt-precorrin 5A. Cobalt-precorrin 4 + S-Adenosyl-L-methionine <=> Cobalt-precorrin 5A + S-Adenosyl-L-homocysteine (R05810, EC 2.1.1.271). Catalysed by precorrin-4/cobalt-precorrin-4 C11-methyltransferase: cobM (JGS08_11930).
Step 7: Cobalt-precorrin 5A => Cobalt-precorrin 5B. Cobalt-precorrin 5A + H2O <=> Cobalt-precorrin 5B + Acetaldehyde (R07772, EC 3.7.1.12). Catalysed by cobalt-precorrin 5A hydrolase: JGS08_11935; cobalt-precorrin 5A hydrolase / cobalt-factor III methyltransferase / precorrin-3B C17-methyltransferase: cobJ.
Step 8: Cobalt-precorrin 5B => Cobalt-precorrin 6. Cobalt-precorrin 5B + S-Adenosyl-L-methionine <=> Cobalt-precorrin 6 + S-Adenosyl-L-homocysteine (R07773, EC 2.1.1.195). Catalysed by cobalt-precorrin-5B (C1)-methyltransferase: JGS08_23305.
Step 9: Cobalt-precorrin 6 => Cobalt-dihydro-precorrin 6. Cobalt-precorrin 6 + NADH + H+ <=> Cobalt-dihydro-precorrin 6 + NAD+ (R05812, EC 1.3.1.106). Catalysed by precorrin-6A/cobalt-precorrin-6A reductase: JGS08_23310.
Step 10: Cobalt-dihydro-precorrin 6 => Cobalt-precorrin 7. Cobalt-dihydro-precorrin 6 + S-Adenosyl-L-methionine <=> Cobalt-precorrin 7 + S-Adenosyl-L-homocysteine + CO2 (R07774, EC 2.1.1.196). Catalysed by precorrin-6B C5,15-methyltransferase / cobalt-precorrin-6B C5,C15-methyltransferase: JGS08_23300.
Step 11: Cobalt-precorrin 7 => Cobalt-precorrin 8. Cobalt-precorrin 7 + S-Adenosyl-L-methionine <=> Cobalt-precorrin 8 + S-Adenosyl-L-homocysteine (R07775, EC 2.1.1.289). Catalysed by precorrin-6B C5,15-methyltransferase / cobalt-precorrin-6B C5,C15-methyltransferase: JGS08_23300.
Step 12: Cobalt-precorrin 8 <=> Cobyrinate (R05814, EC 5.4.99.60). Catalysed by precorrin-8X/cobalt-precorrin-8 methylmutase: JGS08_23290.
Step 13: Cobyrinate => Cob(II)yrinate a,c diamide. Cobyrinate + 2 L-Glutamine + 2 ATP + 2 H2O <=> Cob(II)yrinate a,c diamide + 2 L-Glutamate + 2 ADP + 2 Orthophosphate (R05815, EC 6.3.5.11). Catalysed by cobyrinic acid a,c-diamide synthase: JGS08_06350.

[Cobalamin biosynthesis, aerobic, uroporphyrinogen III => precorrin 2 => cobyrinate a,c-diamide (module M00925, partly present)]
Step 1: Uroporphyrinogen III => Precorrin 2. Reaction R03194 (cobA, JGS08_27150), as in step 6 of module M00846.
Step 2: Precorrin 2 => Precorrin 3A. S-Adenosyl-L-methionine + Precorrin 2 <=> S-Adenosyl-L-homocysteine + Precorrin 3A + H+ (R03948, EC 2.1.1.130). Catalysed by precorrin-2/cobalt-factor-2 C20-methyltransferase: JGS08_23285.
Step 3: Precorrin 3A => Precorrin 3B. Precorrin 3A + Oxygen + NADH + H+ <=> Precorrin 3B + NAD+ + H2O (R05217, EC 1.14.13.83). Catalysed by precorrin-3B synthase: cobG (JGS08_23295).
Step 4: Precorrin 3B => Precorrin 4. S-Adenosyl-L-methionine + Precorrin 3B <=> S-Adenosyl-L-homocysteine + Precorrin 4 (R05180, EC 2.1.1.131). Catalysed by cobalt-precorrin 5A hydrolase / cobalt-factor III methyltransferase / precorrin-3B C17-methyltransferase: cobJ.
Step 5: Precorrin 4 => Precorrin 5. S-Adenosyl-L-methionine + Precorrin 4 <=> S-Adenosyl-L-homocysteine + Precorrin 5 (R05181, EC 2.1.1.133). Catalysed by precorrin-4/cobalt-precorrin-4 C11-methyltransferase: cobM.
Step 6: Precorrin 5 => Precorrin 6X. Precorrin 6X + Acetate + S-Adenosyl-L-homocysteine <=> Precorrin 5 + S-Adenosyl-L-methionine + H2O (R05219, EC 2.1.1.152). Catalysed by precorrin-6A synthase: JGS08_14020.
Step 7: Precorrin 6X => Precorrin 6Y. Precorrin 6Y + NADP+ <=> Precorrin 6X + NADPH + H+ (R05150, EC 1.3.1.54). Catalysed by precorrin-6A/cobalt-precorrin-6A reductase: JGS08_23310.
Step 8: Precorrin 6Y => Precorrin 8X. 2 S-Adenosyl-L-methionine + Precorrin 6Y <=> 2 S-Adenosyl-L-homocysteine + Precorrin 8X + CO2 (R05149, EC 2.1.1.132). Catalysed by precorrin-6B C5,15-methyltransferase / cobalt-precorrin-6B C5,C15-methyltransferase: JGS08_23300.
Step 9: Precorrin 8X <=> Hydrogenobyrinate (R05177, EC 5.4.99.61). Catalysed by precorrin-8X/cobalt-precorrin-8 methylmutase: JGS08_23290.
Step 10: Hydrogenobyrinate => Hydrogenobyrinate a,c diamide. Hydrogenobyrinate + 2 L-Glutamine + 2 ATP + 2 H2O <=> Hydrogenobyrinate a,c diamide + 2 Orthophosphate + 2 L-Glutamate + 2 ADP (R05224, EC 6.3.5.9). Catalysed by cobyrinic acid a,c-diamide synthase: JGS08_06350.
Step 11: Hydrogenobyrinate a,c diamide => Cob(II)yrinate a,c diamide. Hydrogenobyrinate a,c diamide + Cobalt ion + ATP + H2O <=> Cob(II)yrinate a,c diamide + Orthophosphate + ADP + H+ (R05227, EC 6.6.1.2). Catalysed by cobaltochelatase CobN: cobN (JGS08_11955).

[Thiamine biosynthesis, prokaryotes, AIR (+ DXP/glycine) => TMP/TPP (module M00895, partly present)]
Step 1: Sulfur-carrier protein => Adenylyl-[sulfur-carrier protein]. Reaction R07459. No gene is listed for this step.
Step 2: Adenylyl-[sulfur-carrier protein] => Thiocarboxy-[sulfur-carrier protein]. [Enzyme]-S-sulfanylcysteine + Adenylyl-[sulfur-carrier protein] + Reduced acceptor <=> AMP + Thiocarboxy-[sulfur-carrier protein] + [Enzyme]-cysteine + Acceptor (R07461, EC 2.8.1.4). Catalysed by tRNA uracil 4-sulfurtransferase: thiI (JGS08_24725).
Step 3: New starting compound: Glycine => Iminoglycine. Glycine + Oxygen <=> Iminoglycine + Hydrogen peroxide (R07463, EC 1.4.3.19). Catalysed by glycine oxidase: thiO (JGS08_03875).
Step 4: 1-Deoxy-D-xylulose 5-phosphate + Iminoglycine + Thiocarboxy-[sulfur-carrier protein] => 2-[(2R,5Z)-2-Carboxy-4-methylthiazol-5(2H)-ylidene]ethyl phosphate. 1-Deoxy-D-xylulose 5-phosphate + Iminoglycine + Thiocarboxy-[sulfur-carrier protein] <=> 2-[(2R,5Z)-2-Carboxy-4-methylthiazol-5(2H)-ylidene]ethyl phosphate + Sulfur-carrier protein + 2 H2O (R10247, EC 2.8.1.10). Catalysed by thiazole synthase: JGS08_01160.
Step 5: 2-[(2R,5Z)-2-Carboxy-4-methylthiazol-5(2H)-ylidene]ethyl phosphate => 2-(2-Carboxy-4-methylthiazol-5-yl)ethyl phosphate. Reaction R09977. No gene is listed for this step.
Step 6: New starting compound: Aminoimidazole ribotide => 4-Amino-2-methyl-5-(phosphooxymethyl)pyrimidine. Aminoimidazole ribotide + S-Adenosyl-L-methionine <=> 4-Amino-2-methyl-5-(phosphooxymethyl)pyrimidine + 5'-Deoxyadenosine + L-Methionine + Formate + CO (R03472, EC 4.1.99.17). Catalysed by phosphomethylpyrimidine synthase: thiC (JGS08_23760).
Step 7: 4-Amino-2-methyl-5-(phosphooxymethyl)pyrimidine => 4-Amino-5-hydroxymethyl-2-methylpyrimidine diphosphate. ATP + 4-Amino-2-methyl-5-(phosphooxymethyl)pyrimidine <=> ADP + 4-Amino-5-hydroxymethyl-2-methylpyrimidine diphosphate (R04509, EC 2.7.4.7). Catalysed by hydroxymethylpyrimidine/phosphomethylpyrimidine kinase: JGS08_02795.
Step 8: 4-Amino-5-hydroxymethyl-2-methylpyrimidine diphosphate + 2-(2-Carboxy-4-methylthiazol-5-yl)ethyl phosphate => Thiamin monophosphate. 4-Amino-5-hydroxymethyl-2-methylpyrimidine diphosphate + 2-(2-Carboxy-4-methylthiazol-5-yl)ethyl phosphate <=> Thiamin monophosphate + Diphosphate + CO2 (R10712, EC 2.5.1.3). Catalysed by thiamine-phosphate pyrophosphorylase: JGS08_02790.
Step 9: Thiamin monophosphate => Thiamin diphosphate. ATP + Thiamin monophosphate <=> ADP + Thiamin diphosphate (R00617, EC 2.7.4.16). Catalysed by thiamine-monophosphate kinase: thiL (JGS08_22920).

[De novo pyrimidine biosynthesis, glutamine (+ PRPP) => UMP (module M00051, partly present)]
Step 1: L-Glutamine => Carbamoyl phosphate. 2 ATP + L-Glutamine + HCO3- + H2O <=> 2 ADP + Orthophosphate + L-Glutamate + Carbamoyl phosphate (R00575, EC 6.3.5.5). Catalysed by carbamoyl-phosphate synthase large subunit: carB (JGS08_21935); carbamoyl-phosphate synthase small subunit: carA (JGS08_21940).
Step 2: Carbamoyl phosphate => N-Carbamoyl-L-aspartate. Carbamoyl phosphate + L-Aspartate <=> Orthophosphate + N-Carbamoyl-L-aspartate (R01397, EC 2.1.3.2). Catalysed by aspartate carbamoyltransferase catalytic subunit: JGS08_24070.
Step 3: N-Carbamoyl-L-aspartate => (S)-Dihydroorotate. (S)-Dihydroorotate + H2O <=> N-Carbamoyl-L-aspartate (R01993, EC 3.5.2.3). Catalysed by dihydroorotase: pyrC (JGS08_20135), JGS08_24075.
Step 4: (S)-Dihydroorotate => Orotate. (S)-Dihydroorotate + Quinone <=> Orotate + Hydroquinone (R01868, EC 1.3.5.2). Catalysed by dihydroorotate dehydrogenase: JGS08_16330.
Step 5: Orotate + 5-Phospho-alpha-D-ribose 1-diphosphate => Orotidine 5'-phosphate. Orotidine 5'-phosphate + Diphosphate <=> Orotate + 5-Phospho-alpha-D-ribose 1-diphosphate (R01870, EC 2.4.2.10). Catalysed by orotate phosphoribosyltransferase: pyrE (JGS08_00155).
Step 6: Orotidine 5'-phosphate => UMP. Orotidine 5'-phosphate <=> UMP + CO2 (R00965, EC 4.1.1.23). Catalysed by orotidine-5'-phosphate decarboxylase: pyrF (JGS08_17655).

[Pantothenate biosynthesis, valine/L-aspartate => pantothenate (module M00119, partly present)]
Step 1: L-Valine <=> 3-Methyl-2-oxobutanoic acid. L-Valine + 2-Oxoglutarate <=> 3-Methyl-2-oxobutanoic acid + L-Glutamate (R01214, EC 2.6.1.42). Catalysed by branched-chain amino acid aminotransferase: JGS08_19110.
Step 2: 3-Methyl-2-oxobutanoic acid => 2-Dehydropantoate. 5,10-Methylenetetrahydrofolate + 3-Methyl-2-oxobutanoic acid + H2O <=> Tetrahydrofolate + 2-Dehydropantoate (R01226, EC 2.1.2.11). Catalysed by 3-methyl-2-oxobutanoate hydroxymethyltransferase: panB (JGS08_04400).
Step 3: 2-Dehydropantoate => (R)-Pantoate. (R)-Pantoate + NADP+ <=> 2-Dehydropantoate + NADPH + H+ (R02472, EC 1.1.1.169). Catalysed by 2-dehydropantoate 2-reductase: JGS08_16500, JGS08_21405.
Step 4: New starting compound: L-Aspartate => beta-Alanine. Reaction R00489. No gene is listed for this step.
Step 5: (R)-Pantoate + beta-Alanine => Pantothenate. ATP + (R)-Pantoate + beta-Alanine <=> AMP + Diphosphate + Pantothenate (R02473, EC 6.3.2.1). Catalysed by pantoate--beta-alanine ligase: JGS08_04395.

[C1-unit interconversion, prokaryotes (module M00140, partly present)]
Step 1: Tetrahydrofolate => 5,10-Methylenetetrahydrofolate. 5,10-Methylenetetrahydrofolate + Glycine + H2O <=> Tetrahydrofolate + L-Serine (R00945, EC 2.1.2.1). Catalysed by glycine hydroxymethyltransferase: JGS08_01295, JGS08_03555.
Step 2: 5,10-Methylenetetrahydrofolate <=> 5,10-Methenyltetrahydrofolate. 5,10-Methylenetetrahydrofolate + NADP+ <=> 5,10-Methenyltetrahydrofolate + NADPH (R01220, EC 1.5.1.5). Catalysed by methylenetetrahydrofolate dehydrogenase (NADP+) / methenyltetrahydrofolate cyclohydrolase: folD (JGS08_09450), folD (JGS08_15415).
Step 3: 5,10-Methenyltetrahydrofolate <=> 10-Formyltetrahydrofolate. 5,10-Methenyltetrahydrofolate + H2O <=> 10-Formyltetrahydrofolate + H+ (R01655, EC 3.5.4.9). Catalysed by methylenetetrahydrofolate dehydrogenase (NADP+) / methenyltetrahydrofolate cyclohydrolase: folD.
Step 4: 10-Formyltetrahydrofolate => Tetrahydrofolate. Reaction R00943. No gene is listed for this step.

[Further reactions]
- 1,4-Dihydroxy-2-naphthoyl-CoA => 1,4-Dihydroxy-2-naphthoate. 1,4-Dihydroxy-2-naphthoyl-CoA + H2O <=> 1,4-Dihydroxy-2-naphthoate + CoA (R07262, EC 3.1.2.28). Catalysed by 1,4-dihydroxy-2-naphthoyl-CoA hydrolase: JGS08_16750.
- Demethylmenaquinol => Menaquinol. Demethylmenaquinol + S-Adenosyl-L-methionine <=> Menaquinol + S-Adenosyl-L-homocysteine (R09736, EC 2.1.1.163). Catalysed by demethylmenaquinone methyltransferase / 2-methoxy-6-polyprenyl-1,4-benzoquinol methylase: ubiE.
- Coproporphyrin III => Fe-coproporphyrin III. Fe-coproporphyrin III + 2 H+ <=> Coproporphyrin III + Fe2+ (R11329, EC 4.99.1.9). Catalysed by protoporphyrin/coproporphyrin ferrochelatase: hemH.
- D-Glucose 1-phosphate => UDP-glucose. UTP + D-Glucose 1-phosphate <=> Diphosphate + UDP-glucose (R00289, EC 2.7.7.9). Catalysed by UTP--glucose-1-phosphate uridylyltransferase: galU (JGS08_12130).
- UDP-glucose => UDP-glucuronate. UDP-glucose + H2O + 2 NAD+ <=> UDP-glucuronate + 2 NADH + 2 H+ (R00286, EC 1.1.1.22). Catalysed by UDPglucose 6-dehydrogenase: JGS08_12920.
- L-Gulonate => L-Gulono-1,4-lactone. L-Gulono-1,4-lactone + H2O <=> L-Gulonate (R02933, EC 3.1.1.17). Catalysed by gluconolactonase: JGS08_19055.
- 3-Aminopropanal => beta-Alanine. 3-Aminopropanal + NAD+ + H2O <=> beta-Alanine + NADH + H+ (R00904, EC 1.2.1.3). Catalysed by aldehyde dehydrogenase (NAD+): JGS08_09875, JGS08_18355.
- 8-Amino-7-(carboxyamino)nonanoate => Dethiobiotin. 8-Amino-7-(carboxyamino)nonanoate + ATP <=> Dethiobiotin + ADP + Orthophosphate (R12934, EC 6.3.3.3). Catalysed by dethiobiotin synthetase: bioD.
- Chorismate => 4-Amino-4-deoxychorismate. Chorismate + L-Glutamine <=> 4-Amino-4-deoxychorismate + L-Glutamate (R01716, EC 2.6.1.85). Catalysed by para-aminobenzoate synthetase component I: pabB (JGS08_16470).
- 4-Amino-4-deoxychorismate => 4-Aminobenzoate. 4-Amino-4-deoxychorismate <=> 4-Aminobenzoate + Pyruvate (R05553, EC 4.1.3.38). Catalysed by 4-amino-4-deoxychorismate lyase: pabC (JGS08_09010).
- Phylloquinone => Phylloquinol. Phylloquinone + NADH + H+ <=> Phylloquinol + NAD+ (R03816, EC 1.6.5.2). Catalysed by NAD(P)H dehydrogenase (quinone): JGS08_06445, JGS08_19680; NAD(P)H dehydrogenase (quinone): wrbA (JGS08_06230); NAD(P)H dehydrogenase (quinone): JGS08_14970.
- Heme => Heme O. Heme + H2O + trans,trans-Farnesyl diphosphate <=> Heme O + Diphosphate (R07411, EC 2.5.1.141). Catalysed by heme o synthase: cyoE (JGS08_19115).
- GTP => 7,8-Dihydroneopterin 3'-triphosphate. GTP + H2O <=> 7,8-Dihydroneopterin 3'-triphosphate + Formate (R00424, EC 3.5.4.16). Catalysed by GTP cyclohydrolase IA: folE; GTP cyclohydrolase IB: JGS08_15200.
- 7,8-Dihydroneopterin 3'-triphosphate => 6-Pyruvoyltetrahydropterin. 7,8-Dihydroneopterin 3'-triphosphate <=> 6-Pyruvoyltetrahydropterin + Triphosphate (R04286, EC 4.2.3.12). Catalysed by 6-pyruvoyltetrahydropterin/6-carboxytetrahydropterin synthase: queD (JGS08_10805).
- 4-Methyl-5-(2-phosphooxyethyl)thiazole + 4-Amino-5-hydroxymethyl-2-methylpyrimidine diphosphate => Thiamin monophosphate. 4-Amino-5-hydroxymethyl-2-methylpyrimidine diphosphate + 4-Methyl-5-(2-phosphooxyethyl)thiazole <=> Diphosphate + Thiamin monophosphate (R03223, EC 2.5.1.3). Catalysed by thiamine-phosphate pyrophosphorylase: JGS08_02790.
- Menaquinone => Menaquinol. Menaquinone + H+ + NADH <=> Menaquinol + NAD+ (R02964, EC 1.6.5.2). Catalysed by NAD(P)H dehydrogenase (quinone): JGS08_06445, JGS08_19680; NAD(P)H dehydrogenase (quinone): wrbA; NAD(P)H dehydrogenase (quinone): JGS08_14970.
- NAD+ => NADP+. ATP + NAD+ <=> ADP + NADP+ (R00104, EC 2.7.1.23). Catalysed by NAD+ kinase: JGS08_09190.
- Dihydrofolate <=> Folate. Dihydrofolate + NAD+ <=> Folate + NADH + H+ (R02235, EC 1.5.1.3). Catalysed by dihydrofolate reductase: JGS08_01175.
- Folate => Tetrahydrofolate. Tetrahydrofolate + 2 NAD+ <=> Folate + 2 NADH + 2 H+ (R00937, EC 1.5.1.3). Catalysed by dihydrofolate reductase: JGS08_01175.
- Tetrahydrofolate <=> THF-L-glutamate. ATP + Tetrahydrofolate + L-Glutamate <=> ADP + Orthophosphate + THF-L-glutamate (R00942, EC 6.3.2.17). Catalysed by dihydrofolate synthase / folylpolyglutamate synthase: folC.
- Folate => Tetrahydrofolate. Tetrahydrofolate + 2 NADP+ <=> Folate + 2 NADPH + 2 H+ (R00940, EC 1.5.1.3). Catalysed by dihydrofolate reductase: JGS08_01175.
- Dihydrofolate <=> Folate. Dihydrofolate + NADP+ <=> Folate + NADPH + H+ (R02236, EC 1.5.1.3). Catalysed by dihydrofolate reductase: JGS08_01175.
- 4-Amino-5-hydroxymethyl-2-methylpyrimidine => 4-Amino-2-methyl-5-(phosphooxymethyl)pyrimidine. ATP + 4-Amino-5-hydroxymethyl-2-methylpyrimidine <=> ADP + 4-Amino-2-methyl-5-(phosphooxymethyl)pyrimidine (R03471, EC 2.7.1.49). Catalysed by hydroxymethylpyrimidine/phosphomethylpyrimidine kinase: JGS08_02795.
- Enzyme N6-(dihydrolipoyl)lysine <=> Enzyme N6-(lipoyl)lysine. Enzyme N6-(dihydrolipoyl)lysine + NAD+ <=> Enzyme N6-(lipoyl)lysine + NADH + H+ (R07618, EC 1.8.1.4). Catalysed by dihydrolipoyl dehydrogenase: lpdA (JGS08_16820).
- Pyridoxal <=> Pyridoxal phosphate. ATP + Pyridoxal <=> ADP + Pyridoxal phosphate (R00174, EC 2.7.1.35). Catalysed by pyridoxine kinase: pdxY (JGS08_26390).
- L-Methionine => S-Adenosyl-L-methionine. Orthophosphate + Diphosphate + S-Adenosyl-L-methionine <=> ATP + L-Methionine + H2O (R00177, EC 2.5.1.6). Catalysed by S-adenosylmethionine synthetase: JGS08_24600.
- Nicotinamide => Nicotinate. Nicotinamide + H2O <=> Nicotinate + Ammonia (R01268, EC 3.5.1.19). Catalysed by nicotinamidase/pyrazinamidase: pncA (JGS08_11285).
- Nicotinate => Nicotinate D-ribonucleotide. Nicotinate D-ribonucleotide + Diphosphate + ADP + Orthophosphate <=> Nicotinate + 5-Phospho-alpha-D-ribose 1-diphosphate + ATP + H2O + H+ (R01724, EC 6.3.4.21). Catalysed by nicotinate phosphoribosyltransferase: pncB (JGS08_23510).
- Cob(I)alamin => Cobamide coenzyme. ATP + Cob(I)alamin <=> Triphosphate + Cobamide coenzyme (R01492, EC 2.5.1.17). Catalysed by cob(I)alamin adenosyltransferase: JGS08_21415; cob(I)alamin adenosyltransferase: cobO.
- Pyridoxine <=> Pyridoxine phosphate. ATP + Pyridoxine <=> ADP + Pyridoxine phosphate (R01909, EC 2.7.1.35). Catalysed by pyridoxine kinase: pdxY.
- 3-(4-Hydroxyphenyl)pyruvate => Homogentisate. 3-(4-Hydroxyphenyl)pyruvate + Oxygen <=> Homogentisate + CO2 (R02521, EC 1.13.11.27). Catalysed by 4-hydroxyphenylpyruvate dioxygenase: hppD (JGS08_10270).
- L-Cysteine => [Enzyme]-S-sulfanylcysteine. [Enzyme]-cysteine + L-Cysteine <=> [Enzyme]-S-sulfanylcysteine + L-Alanine (R07460, EC 2.8.1.7). Catalysed by cysteine desulfurase: JGS08_00345, JGS08_10755, JGS08_18630.
- Reduced FMN => Dimethylbenzimidazole. Reduced FMN + Oxygen <=> Dimethylbenzimidazole + D-Erythrose 4-phosphate + H2O (R09083, EC 1.13.11.79). Catalysed by 5,6-dimethylbenzimidazole synthase: bluB (JGS08_06355).
- 7,8-Dihydrobiopterin => Tetrahydrobiopterin. Tetrahydrobiopterin + NADP+ <=> 7,8-Dihydrobiopterin + NADPH + H+ (R11765, EC 1.5.1.3). Catalysed by dihydrofolate reductase: JGS08_01175.
- THF-polyglutamate <=> THF-polyglutamate. ATP + THF-polyglutamate(n) + L-Glutamate <=> ADP + Orthophosphate + THF-polyglutamate(n+1) (R04241, EC 6.3.2.17). Catalysed by dihydrofolate synthase / folylpolyglutamate synthase: folC.

[Modules complete in this genome]
- Riboflavin biosynthesis, plants and bacteria, GTP => riboflavin/FMN/FAD (M00125)
- Tetrahydrofolate biosynthesis, GTP => THF (M00126)
- Adenine ribonucleotide biosynthesis, IMP => ADP,ATP (M00049)
- Pyrimidine ribonucleotide biosynthesis, UMP => UDP/UTP,CDP/CTP (M00052)
- NAD biosynthesis, aspartate => quinolinate => NAD (M00115)
- Ubiquinone biosynthesis, prokaryotes, chorismate (+ polyprenyl-PP) => ubiquinol (M00117)
- Glutathione biosynthesis, glutamate => glutathione (M00118)
- Coenzyme A biosynthesis, pantothenate => CoA (M00120)
- Heme biosynthesis, plants and bacteria, glutamate => heme (M00121)
- Cobalamin biosynthesis, cobyrinate a,c-diamide => cobalamin (M00122)
- Biotin biosynthesis, pimeloyl-ACP/CoA => biotin (M00123)
- Pyridoxal phosphate biosynthesis, erythrose-4P => pyridoxal-P (M00124)
- Pimeloyl-ACP biosynthesis, BioC-BioH pathway, malonyl-ACP => pimeloyl-ACP (M00572)
- Siroheme biosynthesis, glutamyl-tRNA => siroheme (M00846)
- Lipoic acid biosynthesis, plants and bacteria, octanoyl-ACP => dihydrolipoyl-E2/H (M00881)
- Molybdenum cofactor biosynthesis, GTP => molybdenum cofactor (M00880)
